Model Exported from COBRA Toolbox (ssbio/Treponema_pallidum_Nichols): Transport, Inner Membrane
Organism: an organism or community that the file does not name
38 reactions and 15 genes.
The model file names no subsystems; reactions are grouped by the subsystem or pathway that their identifiers have in BiGG, VMH, KEGG or MetaCyc, so a group may be only a fragment of its pathway.

- ATP [cytosol] + H2O [cytosol] + D-Methionine [extracellular space] -> H+ [cytosol] + ADP [cytosol] + Phosphate [cytosol] + D-Methionine [cytosol]. D-methionine transport via ABC system (EC 7.4.2.j), encoded by TPANIC_RS04060 and TPANIC_RS00600.
- ATP [cytosol] + H2O [cytosol] + Maltose [extracellular space] -> H+ [cytosol] + ADP [cytosol] + Phosphate [cytosol] + Maltose [cytosol]. Maltose-ABC transport (EC 3.6.3.18, 3.6.3.19), encoded by TPANIC_RS00370 or TPANIC_RS00365.
- ATP [cytosol] + H2O [cytosol] + Thiamin [extracellular space] -> H+ [cytosol] + ADP [cytosol] + Phosphate [cytosol] + Thiamin [cytosol]. thiamine transport via ABC system (EC 7.6.2.p), encoded by TPANIC_RS00730 and TPANIC_RS00725 and TPANIC_RS00720.
- ATP [cytosol] + H2O [cytosol] + Cbl [extracellular space] -> H+ [cytosol] + ADP [cytosol] + Phosphate [cytosol] + Cbl [cytosol]. Cob(1)alamin transport via ABC system (periplasm) (EC 3.6.3.33), no gene assigned.
- 1,2-Diacyl-sn-glycerol dioctadecanoyl [extracellular space] -> 1,2-Diacyl-sn-glycerol dioctadecanoyl [cytosol]. 1,2 diacylglycerol transport via flipping (periplasm to cytoplasm, n-C18:0), no gene assigned.
- H+ [cytosol] + Thymidine [cytosol] -> H+ [extracellular space] + Thymidine [extracellular space]. Transport of thymidine, extracellular, no gene assigned.
- Phosphoenolpyruvate [cytosol] + D-Glucose [extracellular space] -> Pyruvate [cytosol] + D-glucose-6-phosphate [cytosol]. D-glucose transport via PEP:Pyr PTS, encoded by TPANIC_RS02835 or TPANIC_RS00415.
- Pyruvate [cytosol] + D-Glucosamine phosphate [cytosol] -> Phosphoenolpyruvate [cytosol] + GLUM [extracellular space]. D-glucosamine transport via PEP:Pyr PTS, encoded by TPANIC_RS02835.
- Phosphoenolpyruvate [cytosol] + GLUM [extracellular space] -> Pyruvate [cytosol] + D-Glucosamine phosphate [cytosol]. D-glucosamine transport via PEP:Pyr PTS, encoded by TPANIC_RS02835.
- Pyruvate [cytosol] + D-fructose-1-phosphate [cytosol] -> Phosphoenolpyruvate [cytosol] + D-Fructose [extracellular space]. D-fructose transport via PEP:Pyr PTS, encoded by TPANIC_RS02835.
- Phosphoenolpyruvate [cytosol] + D-Fructose [extracellular space] -> Pyruvate [cytosol] + D-fructose-1-phosphate [cytosol]. D-fructose transport via PEP:Pyr PTS, encoded by TPANIC_RS02835.
- Pyruvate [cytosol] + D-mannitol-1-phosphate [cytosol] -> Phosphoenolpyruvate [cytosol] + D-Mannitol [extracellular space]. mannitol transport via PEP:Pyr PTS, encoded by TPANIC_RS02835.
- Phosphoenolpyruvate [cytosol] + D-Mannitol [extracellular space] -> Pyruvate [cytosol] + D-mannitol-1-phosphate [cytosol]. mannitol transport via PEP:Pyr PTS, encoded by TPANIC_RS02835.
- Pyruvate [cytosol] + Galactitol 1-phosphate [cytosol] -> Phosphoenolpyruvate [cytosol] + Dulcose [extracellular space]. Galactitol transport via PEP:Pyr PTS, encoded by TPANIC_RS02835.
- Phosphoenolpyruvate [cytosol] + Dulcose [extracellular space] -> Pyruvate [cytosol] + Galactitol 1-phosphate [cytosol]. Galactitol transport via PEP:Pyr PTS, encoded by TPANIC_RS02835.
- Pyruvate [cytosol] + N-Acetyl-D-glucosamine 6-phosphate [cytosol] -> Phosphoenolpyruvate [cytosol] + N-Acetyl-D-glucosamine [extracellular space]. N-Acetyl-D-glucosamine transport via PEP:Pyr PTS, encoded by TPANIC_RS02835.
- Phosphoenolpyruvate [cytosol] + N-Acetyl-D-glucosamine [extracellular space] -> Pyruvate [cytosol] + N-Acetyl-D-glucosamine 6-phosphate [cytosol]. N-Acetyl-D-glucosamine transport via PEP:Pyr PTS, encoded by TPANIC_RS02835.
- Pyruvate [cytosol] + Arbutin-6P [cytosol] -> Phosphoenolpyruvate [cytosol] + Ursin [extracellular space]. arbutin transport via PEP:Pyr PTS, encoded by TPANIC_RS02835.
- Phosphoenolpyruvate [cytosol] + Ursin [extracellular space] -> Pyruvate [cytosol] + Arbutin-6P [cytosol]. arbutin transport via PEP:Pyr PTS, encoded by TPANIC_RS02835.
- Pyruvate [cytosol] + Sorbitol 6-phosphate [cytosol] -> Phosphoenolpyruvate [cytosol] + Sorbitol [extracellular space]. D-sorbitol transport via PEP:Pyr PTS (periplasm), encoded by TPANIC_RS02835.
- Phosphoenolpyruvate [cytosol] + Sorbitol [extracellular space] -> Pyruvate [cytosol] + Sorbitol 6-phosphate [cytosol]. D-sorbitol transport via PEP:Pyr PTS (periplasm), encoded by TPANIC_RS02835.
- H+ [extracellular space] + Carnitine [extracellular space] -> H+ [cytosol] + Carnitine [cytosol]. L-carnitine outward transport (H+ antiport), encoded by TPANIC_RS00520.
- H+ [cytosol] + Carnitine [cytosol] -> H+ [extracellular space] + Carnitine [extracellular space]. L-carnitine outward transport (H+ antiport), encoded by TPANIC_RS00520.
- ATP [cytosol] + H2O [cytosol] + Putrescine [extracellular space] -> H+ [cytosol] + ADP [cytosol] + Phosphate [cytosol] + Putrescine [cytosol]. putrescine transport via ABC system (EC 3.6.3.31), encoded by TPANIC_RS03235 or TPANIC_RS03240 or TPANIC_RS03245 or TPANIC_RS03230.
- H+ [cytosol] + Putrescine [cytosol] -> H+ [extracellular space] + Putrescine [extracellular space]. Transport of putrescine, extracellular, no gene assigned.
- H+ [extracellular space] + Putrescine [extracellular space] -> H+ [cytosol] + Putrescine [cytosol]. Transport of putrescine, extracellular, no gene assigned.
- H+ [extracellular space] + D-Alanine [extracellular space] -> H+ [cytosol] + D-Alanine [cytosol]. D-alanine transport via proton symport (EC 2.A.3.1.-), encoded by TPANIC_RS02025.
- H+ [cytosol] + D-Alanine [cytosol] -> H+ [extracellular space] + D-Alanine [extracellular space]. D-alanine transport via proton symport (EC 2.A.3.1.-), encoded by TPANIC_RS02025.
- H+ [extracellular space] + L-Valine [extracellular space] -> H+ [cytosol] + L-Valine [cytosol]. L-valine transport in via proton symport, no gene assigned.
- H+ [cytosol] + L-Valine [cytosol] -> H+ [extracellular space] + L-Valine [extracellular space]. L-valine transport in via proton symport, no gene assigned.
- H+ [extracellular space] + L-Asparagine [extracellular space] -> H+ [cytosol] + L-Asparagine [cytosol]. L-asparagine transport in via proton symport, no gene assigned.
- H+ [cytosol] + L-Asparagine [cytosol] -> H+ [extracellular space] + L-Asparagine [extracellular space]. L-asparagine transport in via proton symport, no gene assigned.
- H+ [extracellular space] + L-Serine [extracellular space] -> H+ [cytosol] + L-Serine [cytosol]. SERt2 (EC 2.A.42.-.-), no gene assigned.
- H+ [cytosol] + L-Serine [cytosol] -> H+ [extracellular space] + L-Serine [extracellular space]. SERt2 (EC 2.A.42.-.-), no gene assigned.
- H+ [extracellular space] + L-Phenylalanine [extracellular space] -> H+ [cytosol] + L-Phenylalanine [cytosol]. PHEt6 (EC 2.A.3.1.-), no gene assigned.
- H+ [cytosol] + L-Phenylalanine [cytosol] -> H+ [extracellular space] + L-Phenylalanine [extracellular space]. PHEt6 (EC 2.A.3.1.-), no gene assigned.
- H+ [extracellular space] + L-Histidine [extracellular space] -> H+ [cytosol] + L-Histidine [cytosol]. HISt2, no gene assigned.
- H+ [cytosol] + L-Histidine [cytosol] -> H+ [extracellular space] + L-Histidine [extracellular space]. HISt2, no gene assigned.

Genes: TPANIC_RS02835, TPANIC_RS00415, TPANIC_RS00520, TPANIC_RS04060, TPANIC_RS00600, TPANIC_RS03235, TPANIC_RS03240, TPANIC_RS03245, TPANIC_RS03230, TPANIC_RS02025, TPANIC_RS00370, TPANIC_RS00365, TPANIC_RS00730, TPANIC_RS00725, TPANIC_RS00720